# Cardiolipin Biosynthesis CL(18:0/18:2(9Z,12Z)/20:0/20:5(5Z,8Z,11Z,14Z,17Z)) (SMP0084605, PW085623)

Organism: Caenorhabditis elegans
Category: Metabolite Pathway / Metabolic

## Reactions and transport
1. NADH + Dihydroxyacetone phosphate + Hydrogen Ion => NAD + Glycerol 3-phosphate; catalyst: Glycerol-3-phosphate dehydrogenase [NAD(+)], cytoplasmic (gpdh-2)
2. Stearoyl-CoA + Glycerol 3-phosphate => Coenzyme A + LPA(18:0/0:0); catalyst: Probable glycerol-3-phosphate acyltransferase, mitochondrial (acl-6)
3. Linoleoyl-CoA + LPA(18:0/0:0) => Coenzyme A + PA(18:0/18:2(9Z,12Z)); catalyst: Putative 1-acyl-sn-glycerol-3-phosphate acyltransferase acl-1 (acl-1)
4. Transport: PA(18:0/18:2(9Z,12Z)) [Mitochondrial Outer Membrane] => PA(18:0/18:2(9Z,12Z)) [Mitochondrial Inner Membrane]
5. Cytidine triphosphate + PA(18:0/18:2(9Z,12Z)) => CDP-DG(18:0/18:2(9Z,12Z)) + Pyrophosphate; catalyst: Phosphatidate cytidylyltransferase (cdgs-1); EC 2.7.7.41
6. CDP-DG(18:0/18:2(9Z,12Z)) + Glycerol 3-phosphate => Cytidine monophosphate + PGP(18:0/18:2(9Z,12Z)); catalyst: CDP-diacylglycerol--glycerol-3-phosphate 3-phosphatidyltransferase (pgs-1); EC 2.7.8.5
7. Water + PGP(18:0/18:2(9Z,12Z)) => PG(18:0/18:2(9Z,12Z)) + Phosphate; catalyst: Uncharacterized protein (F13D11.3)
8. PG(18:0/18:2(9Z,12Z)) + CDP-DG(20:0/20:5(5Z,8Z,11Z,14Z,17Z)) => Cytidine monophosphate + CL(18:0/18:2(9Z,12Z)/20:0/20:5(5Z,8Z,11Z,14Z,17Z)); catalyst: Probable cardiolipin synthase (CMP-forming) (crls-1)

## Linked pathways
Glycolysis via Dihydroxyacetone phosphate

## Proteins
Probable glycerol-3-phosphate dehydrogenase 2 (gpdh-2, P34517); Probable cardiolipin synthase (CMP-forming) (crls-1, O01916); Uncharacterized protein (F13D11.3, Q19388); CDP-diacylglycerol--glycerol-3-phosphate 3-phosphatidyltransferase (pgs-1, Q9BL79); Phosphatidate cytidylyltransferase (cdgs-1, P53439); Putative 1-acyl-sn-glycerol-3-phosphate acyltransferase acl-1 (acl-1, Q93841); Probable glycerol-3-phosphate acyltransferase, mitochondrial (acl-6, Q22949)

## Metabolites
CDP-DG(18:0/18:2(9Z,12Z)); CDP-DG(20:0/20:5(5Z,8Z,11Z,14Z,17Z)); CL(18:0/18:2(9Z,12Z)/20:0/20:5(5Z,8Z,11Z,14Z,17Z)); Coenzyme A; Cytidine monophosphate; Cytidine triphosphate; Dihydroxyacetone phosphate; Glycerol 3-phosphate; Hydrogen Ion; LPA(18:0/0:0); Linoleoyl-CoA; NAD; NADH; PA(18:0/18:2(9Z,12Z)); PG(18:0/18:2(9Z,12Z)); PGP(18:0/18:2(9Z,12Z)); Phosphate; Pyrophosphate; Stearoyl-CoA; Water

## Summary
Cardiolipin (CL) is an important component of the inner mitochondrial membrane where it constitutes about 20% of the total lipid composition. It is essential for the optimal function of numerous enzymes that are involved in mitochondrial energy metabolism (Wikipedia). Cardiolipin biosynthesis occurs mainly in the mitochondria, but there also exists an alternative synthesis route for CDP-diacylglycerol that takes place in the endoplasmic reticulum. This second route may supplement this pathway. All membrane-localized enzymes are coloured dark green in the image. First, dihydroxyacetone phosphate (or glycerone phosphate) from glycolysis is used by the cytosolic enzyme glycerol-3-phosphate dehydrogenase [NAD(+)] to synthesize sn-glycerol 3-phosphate. Second, the mitochondrial outer membrane enzyme glycerol-3-phosphate acyltransferase esterifies an acyl-group to the sn-1 position of sn-glycerol 3-phosphate to form 1-acyl-sn-glycerol 3-phosphate (lysophosphatidic acid or LPA). Third, the enzyme 1-acyl-sn-glycerol-3-phosphate acyltransferase converts LPA into phosphatidic acid (PA or 1,2-diacyl-sn-glycerol 3-phosphate) by esterifying an acyl-group to the sn-2 position of the glycerol backbone. PA is then transferred to the inner mitochondrial membrane to continue cardiolipin synthesis. Fourth, magnesium-dependent phosphatidate cytidylyltransferase catalyzes the conversion of PA into CDP-diacylglycerol. Fifth, CDP-diacylglycerol--glycerol-3-phosphate 3-phosphatidyltransferase synthesizes phosphatidylglycerophosphate (PGP). Sixth, phosphatidylglycerophosphatase and protein-tyrosine phosphatase dephosphorylates PGP to form phosphatidylglycerol (PG). Last, cardiolipin synthase catalyzes the synthesis of cardiolipin by transferring a phosphatidyl group from a second CDP-diacylglycerol to PG.

## References
PMID 22409430, PMID 28978773, PMID 26121959, PMID 7906398, PMID 9851916, PMID 24449268